One subsystem of Desulfovibrio desulfuricans G20 SEED model (ModelSEED/ProjectNotebooks), a genome-scale metabolic model of Desulfovibrio desulfuricans: 9 reactions and 9 genes.

reaction | equation | compartment | EC | gene rule | PMID
N2-Acetyl-L-ornithine:2-oxoglutarate aminotransferase | 2-Oxoglutarate + N-Acetylornithine <=> L-Glutamate + 2-Acetamido-5-oxopentanoate | cytosol | 2.6.1.11 | peg.1798 | -
N2-Acetyl-L-ornithine:L-glutamate N-acetyltransferase | L-Glutamate + N-Acetylornithine <=> Ornithine + N-Acetyl-L-glutamate | cytosol | 2.3.1.35 | peg.910 | -
Carbamoyl-phosphate:L-ornithine carbamoyltransferase | Ornithine + Carbamoylphosphate => Phosphate + 2 H+ + Citrulline | cytosol | 2.1.3.3 | peg.3470 | -
L-Citrulline:L-aspartate ligase (AMP-forming) | ATP + L-Aspartate + Citrulline <=> PPi + AMP + L-Argininosuccinate | cytosol | 6.3.4.5 | peg.3469 | -
N-(L-Argininosuccinate) arginie-lyase | L-Argininosuccinate <=> L-Arginine + Fumarate | cytosol | 4.3.2.1 | peg.3468 | -
N2-Acetyl-L-ornithine amidohydrolase | H2O + N-Acetylornithine <=> Acetate + Ornithine | cytosol | 3.5.1.14 | peg.1700 | -
ATP:N-acetyl-L-glutamate 5-phosphotransferase | ATP + H+ + N-Acetyl-L-glutamate <=> ADP + n-acetylglutamyl-phosphate | cytosol | 2.7.2.8 | peg.747 | -
N-Acetyl-L-glutamate-5-semialdehyde:NADP+ 5-oxidoreductase | NADPH + n-acetylglutamyl-phosphate => NADP + Phosphate + 2-Acetamido-5-oxopentanoate | cytosol | 1.2.1.38 | peg.2693 | -
Acetyl-CoA:L-glutamate N-acetyltransferase | Acetyl-CoA + L-Glutamate => CoA + H+ + N-Acetyl-L-glutamate | cytosol | 2.3.1.1 | peg.2073 or peg.910 | -

Genes: peg.3468, peg.3469, peg.1798, peg.3470, peg.1700, peg.910, peg.747, peg.2073, peg.2693

Subsystem: Arginine Biosynthesis